Pathway: Metabolic pathways - Malaciobacter canalis (part 3 of 6)
KEGG pathway acaa01100
Organism: Malaciobacter canalis (Prokaryotes > Bacteria > Campylobacterota > Malaciobacter)
Derived from the reference map by orthology, which does not show that the pathway is active here.

Phosphatidylethanolamine (PE) biosynthesis, PA => PS => PE (module M00093, complete in this genome):
Step 3: Phosphatidylserine <=> Phosphatidylethanolamine. Phosphatidylserine <=> Phosphatidylethanolamine + CO2 (R02055, EC 4.1.1.65). Catalysed by phosphatidylserine decarboxylase: ACAN_0613, psd (ACAN_2624).

Arginine biosynthesis, ornithine => arginine (module M00844, complete in this genome):
Step 1: Carbamoyl phosphate + L-Ornithine <=> L-Citrulline. Carbamoyl phosphate + L-Ornithine <=> Orthophosphate + L-Citrulline (R01398, EC 2.1.3.3). Catalysed by ornithine carbamoyltransferase: argF (ACAN_1393).
Step 2: L-Citrulline + L-Aspartate <=> N-(L-Arginino)succinate. ATP + L-Citrulline + L-Aspartate <=> AMP + Diphosphate + N-(L-Arginino)succinate (R01954, EC 6.3.4.5). Catalysed by argininosuccinate synthase: argG (ACAN_1376).
Step 3: N-(L-Arginino)succinate <=> L-Arginine + Fumarate. N-(L-Arginino)succinate <=> Fumarate + L-Arginine (R01086, EC 4.3.2.1). Catalysed by argininosuccinate lyase: argH (ACAN_0814).

Cysteine biosynthesis, serine => cysteine (module M00021, complete in this genome):
Step 1: L-Serine <=> O-Acetyl-L-serine. L-Serine + Acetyl-CoA <=> O-Acetyl-L-serine + CoA (R00586, EC 2.3.1.30). Catalysed by serine O-acetyltransferase: cysE (ACAN_1690).
Step 2: O-Acetyl-L-serine + Hydrogen sulfide <=> L-Cysteine. O-Acetyl-L-serine + Hydrogen sulfide <=> L-Cysteine + Acetate (R00897, EC 2.5.1.47). Catalysed by cysteine synthase: cysK (ACAN_2772).

Phosphate acetyltransferase-acetate kinase pathway, acetyl-CoA => acetate (module M00579, complete in this genome):
Step 1: Acetyl-CoA <=> Acetyl phosphate. Acetyl-CoA + Orthophosphate <=> CoA + Acetyl phosphate (R00230, EC 2.3.1.8). Catalysed by phosphate acetyltransferase: pta (ACAN_0646).
Step 2: Acetyl phosphate <=> Acetate. ATP + Acetate <=> ADP + Acetyl phosphate (R00315, EC 2.7.2.1). Catalysed by acetate kinase: ackA1 (ACAN_0645), ackA2 (ACAN_0647).

Proline degradation, proline => glutamate (module M00970, complete in this genome):
Step 1: L-Proline <=> (S)-1-Pyrroline-5-carboxylate. L-Proline + Quinone <=> (S)-1-Pyrroline-5-carboxylate + Hydroquinone (R01253, EC 1.5.5.2). Catalysed by RHH-type transcriptional regulator, proline utilization regulon repressor / proline dehydrogenase / delta 1-pyrroline-5-carboxylate dehydrogenase: putA (ACAN_1497).
Step 2: (S)-1-Pyrroline-5-carboxylate <=> L-Glutamate 5-semialdehyde. L-Glutamate 5-semialdehyde <=> (S)-1-Pyrroline-5-carboxylate + H2O (R03314). Non-enzymatic.
Step 3: L-Glutamate 5-semialdehyde <=> L-Glutamate. L-Glutamate 5-semialdehyde + NADP+ + H2O <=> L-Glutamate + NADPH + H+ (R13148, EC 1.2.1.88). Catalysed by RHH-type transcriptional regulator, proline utilization regulon repressor / proline dehydrogenase / delta 1-pyrroline-5-carboxylate dehydrogenase: putA.

UDP-GlcA/GalA biosynthesis, UDP-Glc => UDP-GlcA => UDP-GalA (module M00999, complete in this genome):
Step 1: UDP-glucose <=> UDP-glucuronate. UDP-glucose + H2O + 2 NAD+ <=> UDP-glucuronate + 2 NADH + 2 H+ (R00286, EC 1.1.1.22). Catalysed by UDPglucose 6-dehydrogenase: ACAN_0872.
Step 2: UDP-glucuronate <=> UDP-D-galacturonate (R01385, EC 5.1.3.6). Catalysed by UDP-glucuronate 4-epimerase: ACAN_0873.

UDP-ManNAcA biosynthesis, UDP-GlcNAc => UDP-ManNAcA (module M01014, complete in this genome):
Step 1: UDP-N-acetyl-alpha-D-glucosamine <=> UDP-N-acetyl-D-mannosamine (R00420, EC 5.1.3.14). Catalysed by UDP-N-acetylglucosamine 2-epimerase (non-hydrolysing): ACAN_0874.
Step 2: UDP-N-acetyl-D-mannosamine <=> UDP-N-acetyl-D-mannosaminouronate. UDP-N-acetyl-D-mannosamine + 2 NAD+ + H2O <=> UDP-N-acetyl-D-mannosaminouronate + 2 NADH + 2 H+ (R03317, EC 1.1.1.336). Catalysed by UDP-N-acetyl-D-mannosaminuronic acid dehydrogenase: ACAN_0875.

Citrate cycle (TCA cycle, Krebs cycle) (module M00009, partly present):
Step 1: Acetyl-CoA + Oxaloacetate <=> Citrate. Reaction R00351 (gltA, prpC), as in step 1 of module M00010.
Step 2: Citrate <=> Isocitrate. Reaction R01325 (acnB), as in step 2 of module M00010. Then: Reaction R01900 (acnB), as in step 2 of module M00010. Alternatively: Reaction R01324 (acnB), as in step 2 of module M00010.
Step 3: Isocitrate <=> 2-Oxoglutarate. Reaction R01899 (icd), as in step 3 of module M00010. Then: Reaction R00268 (icd), as in step 3 of module M00010. Alternatively: Reaction R00267 (icd), as in step 3 of module M00010.
Step 4: 2-Oxoglutarate + Enzyme N6-(lipoyl)lysine => [Dihydrolipoyllysine-residue succinyltransferase] S-succinyldihydrolipoyllysine. Reaction R00621 then R03316 or R01700. No gene is listed for this step.
Step 5: [Dihydrolipoyllysine-residue succinyltransferase] S-succinyldihydrolipoyllysine => Succinyl-CoA + Enzyme N6-(dihydrolipoyl)lysine. Reaction R02570. No gene is listed for this step.
Step 6: Enzyme N6-(dihydrolipoyl)lysine <=> Enzyme N6-(lipoyl)lysine. Reaction R07618 (lpdA), as in step 4 of module M00307.
Alternative to steps 4-5: 2-Oxoglutarate <=> Succinyl-CoA. 2 Reduced ferredoxin + Succinyl-CoA + CO2 + 2 H+ <=> 2 Oxidized ferredoxin + 2-Oxoglutarate + CoA (R01197, EC 1.2.7.11, 1.2.7.3). Catalysed by 2-oxoglutarate/2-oxoacid ferredoxin oxidoreductase subunit alpha: oorA; 2-oxoglutarate/2-oxoacid ferredoxin oxidoreductase subunit beta: oorB; 2-oxoglutarate ferredoxin oxidoreductase subunit delta: oorD (ACAN_1840); 2-oxoglutarate ferredoxin oxidoreductase subunit gamma: oorC (ACAN_1843).
Step 7: Succinyl-CoA <=> Succinate. ATP + Succinate + CoA <=> ADP + Orthophosphate + Succinyl-CoA (R00405, EC 6.2.1.5). Catalysed by succinyl-CoA synthetase alpha subunit: sucD (ACAN_2399); succinyl-CoA synthetase beta subunit: sucC (ACAN_2398).
Step 8: Succinate <=> Fumarate. Quinone + Succinate <=> Hydroquinone + Fumarate (R02164, EC 1.3.5.1). Catalysed by succinate dehydrogenase flavoprotein subunit: frdA1 (ACAN_2386), frdA2 (ACAN_2577); succinate dehydrogenase iron-sulfur subunit: frdB1 (ACAN_2387), frdB2 (ACAN_2576); succinate dehydrogenase subunit C: frdC1 (ACAN_2385), frdC2 (ACAN_2578).
Step 9: Fumarate <=> (S)-Malate. (S)-Malate <=> Fumarate + H2O (R01082, EC 4.2.1.2). Catalysed by fumarate hydratase, class I: fumA1 (ACAN_1327), fumA2 (ACAN_2617); fumarate hydratase, class II: fumC (ACAN_1325).
Step 10: (S)-Malate <=> Oxaloacetate. (S)-Malate + NAD+ <=> Oxaloacetate + NADH + H+ (R00342, EC 1.1.1.37). Catalysed by malate dehydrogenase: mdh (ACAN_1779). Alternatively: (S)-Malate + Quinone <=> Oxaloacetate + Hydroquinone (R00361, EC 1.1.5.4). Catalysed by malate dehydrogenase (quinone): mqo (ACAN_0671).

Cobalamin biosynthesis, anaerobic, uroporphyrinogen III => sirohydrochlorin => cobyrinate a,c-diamide (module M00924, partly present):
Step 1: Uroporphyrinogen III <=> Precorrin 2. 2 S-Adenosyl-L-methionine + Uroporphyrinogen III <=> 2 S-Adenosyl-L-homocysteine + Precorrin 2 (R03194, EC 2.1.1.107). Catalysed by uroporphyrin-III C-methyltransferase: cysG (ACAN_1164).
Step 2: Precorrin 2 <=> Sirohydrochlorin. Precorrin 2 + NAD+ <=> Sirohydrochlorin + NADH + H+ (R03947, EC 1.3.1.76). Catalysed by precorrin-2 dehydrogenase: ACAN_0497.
Step 3: Sirohydrochlorin <=> Cobalt-sirohydrochlorin. Sirohydrochlorin + Cobalt ion <=> Cobalt-sirohydrochlorin + 2 H+ (R05807, EC 4.99.1.3). Catalysed by sirohydrochlorin cobaltochelatase: cbiK (ACAN_1529); sirohydrochlorin cobaltochelatase: ACAN_1443.
Step 4: Cobalt-sirohydrochlorin <=> Cobalt-factor III. Cobalt-sirohydrochlorin + S-Adenosyl-L-methionine <=> Cobalt-factor III + S-Adenosyl-L-homocysteine (R05808, EC 2.1.1.151). Catalysed by precorrin-2/cobalt-factor-2 C20-methyltransferase: cbiL (ACAN_1528).
Step 5: Cobalt-factor III <=> Cobalt-precorrin 4. S-Adenosyl-L-methionine + Cobalt-factor III + Reduced acceptor <=> S-Adenosyl-L-homocysteine + Cobalt-precorrin 4 + Acceptor (R11580, EC 2.1.1.272). Catalysed by precorrin-3B C17-methyltransferase / cobalt-factor III methyltransferase: cbiH (ACAN_1538).
Step 6: Cobalt-precorrin 4 <=> Cobalt-precorrin 5A. Cobalt-precorrin 4 + S-Adenosyl-L-methionine <=> Cobalt-precorrin 5A + S-Adenosyl-L-homocysteine (R05810, EC 2.1.1.271). Catalysed by precorrin-4/cobalt-precorrin-4 C11-methyltransferase: cbiF (ACAN_1536).
Step 7: Cobalt-precorrin 5A <=> Cobalt-precorrin 5B. Cobalt-precorrin 5A + H2O <=> Cobalt-precorrin 5B + Acetaldehyde (R07772, EC 3.7.1.12). Catalysed by cobalt-precorrin 5A hydrolase: cbiG (ACAN_1537).
Step 8: Cobalt-precorrin 5B <=> Cobalt-precorrin 6. Cobalt-precorrin 5B + S-Adenosyl-L-methionine <=> Cobalt-precorrin 6 + S-Adenosyl-L-homocysteine (R07773, EC 2.1.1.195). Catalysed by cobalt-precorrin-5B (C1)-methyltransferase: cbiD (ACAN_1534).
Step 9: Cobalt-precorrin 6 <=> Cobalt-dihydro-precorrin 6. Reaction R05812. No gene is listed for this step.
Step 10: Cobalt-dihydro-precorrin 6 <=> Cobalt-precorrin 7. Cobalt-dihydro-precorrin 6 + S-Adenosyl-L-methionine <=> Cobalt-precorrin 7 + S-Adenosyl-L-homocysteine + CO2 (R07774, EC 2.1.1.196). Catalysed by precorrin-6B C5,15-methyltransferase / cobalt-precorrin-6B C5,C15-methyltransferase: cbiET (ACAN_1535).
Step 11: Cobalt-precorrin 7 <=> Cobalt-precorrin 8. Cobalt-precorrin 7 + S-Adenosyl-L-methionine <=> Cobalt-precorrin 8 + S-Adenosyl-L-homocysteine (R07775, EC 2.1.1.289). Catalysed by precorrin-6B C5,15-methyltransferase / cobalt-precorrin-6B C5,C15-methyltransferase: cbiET.
Step 12: Cobalt-precorrin 8 <=> Cobyrinate (R05814, EC 5.4.99.60). Catalysed by precorrin-8X/cobalt-precorrin-8 methylmutase: cbiC (ACAN_1532).
Step 13: Cobyrinate <=> Cob(II)yrinate a,c diamide. Cobyrinate + 2 L-Glutamine + 2 ATP + 2 H2O <=> Cob(II)yrinate a,c diamide + 2 L-Glutamate + 2 ADP + 2 Orthophosphate (R05815, EC 6.3.5.11). Catalysed by cobyrinic acid a,c-diamide synthase: cbiA (ACAN_1531).

Tetrahydrofolate biosynthesis, GTP => THF (module M00126, partly present):
Step 1: GTP <=> Formamidopyrimidine nucleoside triphosphate. Reaction R00428 (folE, ACAN_2287), as in step 1 of module M00988.
Step 2: Formamidopyrimidine nucleoside triphosphate <=> 2,5-Diaminopyrimidine nucleoside triphosphate. Reaction R05046 (folE, ACAN_2287), as in step 2 of module M00988.
Step 3: 2,5-Diaminopyrimidine nucleoside triphosphate <=> 2,5-Diamino-6-(5'-triphosphoryl-3',4'-trihydroxy-2'-oxopentyl)-amino-4-oxopyrimidine. Reaction R05048 (folE, ACAN_2287), as in step 3 of module M00988.
Step 4: 2,5-Diamino-6-(5'-triphosphoryl-3',4'-trihydroxy-2'-oxopentyl)-amino-4-oxopyrimidine <=> 7,8-Dihydroneopterin 3'-triphosphate. Reaction R04639 (folE, ACAN_2287), as in step 4 of module M00988.
Step 5: 7,8-Dihydroneopterin 3'-triphosphate <=> Dihydroneopterin phosphate. Reaction R04638. No gene is listed for this step.
Step 6: Dihydroneopterin phosphate <=> 7,8-Dihydroneopterin. Reaction R04621. No gene is listed for this step.
Step 7: 7,8-Dihydroneopterin <=> 6-(Hydroxymethyl)-7,8-dihydropterin. 7,8-Dihydroneopterin <=> Glycolaldehyde + 6-(Hydroxymethyl)-7,8-dihydropterin (R03504, EC 4.1.2.25). Catalysed by 7,8-dihydroneopterin aldolase/epimerase/oxygenase: folB (ACAN_0383).
Step 8: 6-(Hydroxymethyl)-7,8-dihydropterin <=> 6-Hydroxymethyl-7,8-dihydropterin diphosphate. ATP + 6-(Hydroxymethyl)-7,8-dihydropterin <=> AMP + 6-Hydroxymethyl-7,8-dihydropterin diphosphate (R03503, EC 2.7.6.3). Catalysed by 2-amino-4-hydroxy-6-hydroxymethyldihydropteridine diphosphokinase: folK (ACAN_0639).
Step 9: From the product of step 7: 6-(Hydroxymethyl)-7,8-dihydropterin <=> Dihydropteroate. 6-(Hydroxymethyl)-7,8-dihydropterin + 4-Aminobenzoate <=> Dihydropteroate + H2O (R03066, EC 2.5.1.15). Catalysed by dihydropteroate synthase: folP (ACAN_1433).
Step 10: From the product of step 8: 6-Hydroxymethyl-7,8-dihydropterin diphosphate <=> Dihydropteroate. 6-Hydroxymethyl-7,8-dihydropterin diphosphate + 4-Aminobenzoate <=> Diphosphate + Dihydropteroate (R03067, EC 2.5.1.15). Catalysed by dihydropteroate synthase: folP.
Step 11: Dihydropteroate <=> Dihydrofolate. ATP + Dihydropteroate + L-Glutamate <=> ADP + Orthophosphate + Dihydrofolate (R02237, EC 6.3.2.12, 6.3.2.17). Catalysed by dihydrofolate synthase / folylpolyglutamate synthase: folC (ACAN_0549).
Step 12: Dihydrofolate <=> Tetrahydrofolate. Tetrahydrofolate + NAD+ <=> Dihydrofolate + NADH + H+ (R00936, EC 1.5.1.3). Catalysed by dihydrofolate reductase: folA (ACAN_2412). Alternatively: Tetrahydrofolate + NADP+ <=> Dihydrofolate + NADPH + H+ (R00939, EC 1.5.1.3). Catalysed by dihydrofolate reductase: folA.

KDO2-lipid A biosynthesis, Raetz pathway, LpxL-LpxM type (module M00060, partly present):
Step 1: UDP-N-acetyl-alpha-D-glucosamine <=> UDP-3-O-(3-hydroxytetradecanoyl)-N-acetylglucosamine. (3R)-3-Hydroxytetradecanoyl-[acyl-carrier protein] + UDP-N-acetyl-alpha-D-glucosamine <=> Acyl-carrier protein + UDP-3-O-(3-hydroxytetradecanoyl)-N-acetylglucosamine (R04567, EC 2.3.1.129). Catalysed by UDP-N-acetylglucosamine acyltransferase: lpxA (ACAN_2710).
Step 2: UDP-3-O-(3-hydroxytetradecanoyl)-N-acetylglucosamine <=> UDP-3-O-(3-hydroxytetradecanoyl)-D-glucosamine. UDP-3-O-(3-hydroxytetradecanoyl)-N-acetylglucosamine + H2O <=> UDP-3-O-(3-hydroxytetradecanoyl)-D-glucosamine + Acetate (R04587, EC 3.5.1.108). Catalysed by UDP-3-O-[3-hydroxymyristoyl] N-acetylglucosamine deacetylase: lpxC (ACAN_0389).
Step 3: UDP-3-O-(3-hydroxytetradecanoyl)-D-glucosamine <=> UDP-2,3-bis(3-hydroxytetradecanoyl)glucosamine. UDP-3-O-(3-hydroxytetradecanoyl)-D-glucosamine + (3R)-3-Hydroxytetradecanoyl-[acyl-carrier protein] <=> UDP-2,3-bis(3-hydroxytetradecanoyl)glucosamine + Acyl-carrier protein (R04550, EC 2.3.1.191). Catalysed by UDP-3-O-[3-hydroxymyristoyl] glucosamine N-acyltransferase: lpxD (ACAN_1479).
Step 4: UDP-2,3-bis(3-hydroxytetradecanoyl)glucosamine <=> Lipid X. UDP-2,3-bis(3-hydroxytetradecanoyl)glucosamine + H2O <=> UMP + Lipid X (R04549, EC 3.6.1.54). Catalysed by UDP-2,3-diacylglucosamine hydrolase: lpxH (ACAN_0819).
Step 5: UDP-2,3-bis(3-hydroxytetradecanoyl)glucosamine + Lipid X <=> Lipid A disaccharide. UDP-2,3-bis(3-hydroxytetradecanoyl)glucosamine + Lipid X <=> UDP + Lipid A disaccharide (R04606, EC 2.4.1.182). Catalysed by lipid-A-disaccharide synthase: lpxB (ACAN_2708).
Step 6: Lipid A disaccharide <=> 2,3,2'3'-Tetrakis(3-hydroxytetradecanoyl)-D-glucosaminyl-1,6-beta-D-glucosamine 1,4'-bisphosphate. ATP + Lipid A disaccharide <=> ADP + 2,3,2'3'-Tetrakis(3-hydroxytetradecanoyl)-D-glucosaminyl-1,6-beta-D-glucosamine 1,4'-bisphosphate (R04657, EC 2.7.1.130). Catalysed by tetraacyldisaccharide 4'-kinase: lpxK (ACAN_1567).
Step 7: 2,3,2'3'-Tetrakis(3-hydroxytetradecanoyl)-D-glucosaminyl-1,6-beta-D-glucosamine 1,4'-bisphosphate <=> 3-Deoxy-D-manno-octulosonyl-lipid IV(A). 2,3,2'3'-Tetrakis(3-hydroxytetradecanoyl)-D-glucosaminyl-1,6-beta-D-glucosamine 1,4'-bisphosphate + CMP-3-deoxy-D-manno-octulosonate <=> 3-Deoxy-D-manno-octulosonyl-lipid IV(A) + CMP (R04658, EC 2.4.99.12). Catalysed by 3-deoxy-D-manno-octulosonic-acid transferase: kdtA (ACAN_2285).
Step 8: 3-Deoxy-D-manno-octulosonyl-lipid IV(A) <=> KDO2-lipid IVA. 3-Deoxy-D-manno-octulosonyl-lipid IV(A) + CMP-3-deoxy-D-manno-octulosonate <=> KDO2-lipid IVA + CMP (R05074, EC 2.4.99.13). Catalysed by 3-deoxy-D-manno-octulosonic-acid transferase: kdtA.
Step 9: KDO2-lipid IVA <=> Lauroyl-KDO2-lipid IV(A). Dodecanoyl-[acyl-carrier protein] + KDO2-lipid IVA <=> Lauroyl-KDO2-lipid IV(A) + Acyl-carrier protein (R05146, EC 2.3.1.241). Catalysed by Kdo2-lipid IVA lauroyltransferase/acyltransferase: ACAN_1979.
Step 10: Lauroyl-KDO2-lipid IV(A) <=> KDO2-lipid A. Reaction R05075. No gene is listed for this step.

Pimeloyl-ACP biosynthesis, BioC-BioH pathway, malonyl-ACP => pimeloyl-ACP (module M00572, partly present):
Step 1: Malonyl-[acyl-carrier protein] <=> Malonyl-[acp] methyl ester. S-Adenosyl-L-methionine + Malonyl-[acyl-carrier protein] <=> S-Adenosyl-L-homocysteine + Malonyl-[acp] methyl ester (R09543, EC 2.1.1.197). Catalysed by malonyl-CoA O-methyltransferase: ACAN_2747.
Step 2: Malonyl-[acp] methyl ester <=> 3-Ketoglutaryl-[acp] methyl ester. Malonyl-[acp] methyl ester + Malonyl-[acyl-carrier protein] <=> 3-Ketoglutaryl-[acp] methyl ester + CO2 + Acyl-carrier protein (R10115, EC 2.3.1.179). Catalysed by 3-oxoacyl-[acyl-carrier-protein] synthase II: fabF.
Step 3: 3-Ketoglutaryl-[acp] methyl ester <=> 3-Hydroxyglutaryl-[acp] methyl ester. 3-Ketoglutaryl-[acp] methyl ester + NADPH + H+ <=> 3-Hydroxyglutaryl-[acp] methyl ester + NADP+ (R10116, EC 1.1.1.100). Catalysed by 3-oxoacyl-[acyl-carrier protein] reductase: fabG.
Step 4: 3-Hydroxyglutaryl-[acp] methyl ester <=> Enoylglutaryl-[acp] methyl ester. 3-Hydroxyglutaryl-[acp] methyl ester <=> Enoylglutaryl-[acp] methyl ester + H2O (R10117, EC 4.2.1.59). Catalysed by 3-hydroxyacyl-[acyl-carrier-protein] dehydratase: fabZ.
Step 5: Enoylglutaryl-[acp] methyl ester <=> Glutaryl-[acp] methyl ester. Enoylglutaryl-[acp] methyl ester + NADPH + H+ <=> Glutaryl-[acp] methyl ester + NADP+ (R10118, EC 1.3.1.10). Catalysed by enoyl-[acyl-carrier protein] reductase I: fabI.
Step 6: Glutaryl-[acp] methyl ester <=> 3-Ketopimeloyl-[acp] methyl ester. Glutaryl-[acp] methyl ester + Malonyl-[acyl-carrier protein] <=> 3-Ketopimeloyl-[acp] methyl ester + CO2 + Acyl-carrier protein (R10119, EC 2.3.1.179). Catalysed by 3-oxoacyl-[acyl-carrier-protein] synthase II: fabF.
Step 7: 3-Ketopimeloyl-[acp] methyl ester <=> 3-Hydroxypimeloyl-[acp] methyl ester. 3-Ketopimeloyl-[acp] methyl ester + NADPH + H+ <=> 3-Hydroxypimeloyl-[acp] methyl ester + NADP+ (R10120, EC 1.1.1.100). Catalysed by 3-oxoacyl-[acyl-carrier protein] reductase: fabG.
Step 8: 3-Hydroxypimeloyl-[acp] methyl ester <=> Enoylpimeloyl-[acp] methyl ester. 3-Hydroxypimeloyl-[acp] methyl ester <=> Enoylpimeloyl-[acp] methyl ester + H2O (R10121, EC 4.2.1.59). Catalysed by 3-hydroxyacyl-[acyl-carrier-protein] dehydratase: fabZ.
Step 9: Enoylpimeloyl-[acp] methyl ester <=> Pimeloyl-[acyl-carrier protein] methyl ester. Enoylpimeloyl-[acp] methyl ester + NADPH + H+ <=> Pimeloyl-[acyl-carrier protein] methyl ester + NADP+ (R10122, EC 1.3.1.10). Catalysed by enoyl-[acyl-carrier protein] reductase I: fabI.
Step 10: Pimeloyl-[acyl-carrier protein] methyl ester <=> Pimeloyl-[acyl-carrier protein]. Reaction R09725. No gene is listed for this step.

Methylcitrate cycle (module M00982, partly present):
Step 1: Oxaloacetate + Propanoyl-CoA <=> 2-Methylcitrate. 2-Methylcitrate + CoA <=> Propanoyl-CoA + Oxaloacetate + H2O (R00931, EC 2.3.3.5). Catalysed by 2-methylcitrate synthase: prpC.
Step 2: 2-Methylcitrate <=> 2-Methyl-trans-aconitate. 2-Methylcitrate <=> 2-Methyl-trans-aconitate + H2O (R11263, EC 4.2.1.117). Catalysed by 2-methylcitrate dehydratase (2-methyl-trans-aconitate forming): acnD (ACAN_2419).
Step 3: 2-Methyl-trans-aconitate <=> (Z)-But-2-ene-1,2,3-tricarboxylate (R11264, EC 5.3.3.-). Catalysed by 2-methylaconitate isomerase: prpF (ACAN_2420).
Step 4: (Z)-But-2-ene-1,2,3-tricarboxylate <=> (2S,3R)-3-Hydroxybutane-1,2,3-tricarboxylate. (2S,3R)-3-Hydroxybutane-1,2,3-tricarboxylate <=> (Z)-But-2-ene-1,2,3-tricarboxylate + H2O (R04425, EC 4.2.1.99). Catalysed by aconitate hydratase 2 / 2-methylisocitrate dehydratase: acnB.
Step 5: (2S,3R)-3-Hydroxybutane-1,2,3-tricarboxylate <=> Succinate. (2S,3R)-3-Hydroxybutane-1,2,3-tricarboxylate <=> Pyruvate + Succinate (R00409, EC 4.1.3.30). Catalysed by methylisocitrate lyase: prpB (ACAN_2417).
Step 6: Succinate <=> Fumarate. Reaction R02164 (frdA1, frdA2, frdB1, frdB2, frdC1, frdC2), as in step 8 of module M00009.
Step 7: Fumarate <=> (S)-Malate. Reaction R01082 (fumA1, fumA2, fumC), as in step 9 of module M00009.
Step 8: (S)-Malate <=> Oxaloacetate. Reaction R00342 (mdh), as in step 10 of module M00009. Alternatively: Reaction R00361 (mqo), as in step 10 of module M00009.

Riboflavin biosynthesis, plants and bacteria, GTP => riboflavin/FMN/FAD (module M00125, partly present):
Step 1: GTP <=> 2,5-Diamino-6-(5-phospho-D-ribosylamino)pyrimidin-4(3H)-one. GTP + 4 H2O <=> Formate + 2,5-Diamino-6-(5-phospho-D-ribosylamino)pyrimidin-4(3H)-one + 2 Orthophosphate (R00425, EC 3.5.4.25). Catalysed by GTP cyclohydrolase II: ribA1 (ACAN_1403), ribA2 (ACAN_2056); 3,4-dihydroxy 2-butanone 4-phosphate synthase / GTP cyclohydrolase II: ribAB (ACAN_1414).
Step 2: 2,5-Diamino-6-(5-phospho-D-ribosylamino)pyrimidin-4(3H)-one <=> 5-Amino-6-(5'-phosphoribosylamino)uracil. 2,5-Diamino-6-(5-phospho-D-ribosylamino)pyrimidin-4(3H)-one + H2O <=> 5-Amino-6-(5'-phosphoribosylamino)uracil + Ammonia (R03459, EC 3.5.4.26). Catalysed by diaminohydroxyphosphoribosylaminopyrimidine deaminase / 5-amino-6-(5-phosphoribosylamino)uracil reductase: ribD (ACAN_0396).
Step 3: 5-Amino-6-(5'-phosphoribosylamino)uracil <=> 5-Amino-6-(5'-phospho-D-ribitylamino)uracil. 5-Amino-6-(5'-phospho-D-ribitylamino)uracil + NADP+ <=> 5-Amino-6-(5'-phosphoribosylamino)uracil + NADPH + H+ (R03458, EC 1.1.1.193). Catalysed by diaminohydroxyphosphoribosylaminopyrimidine deaminase / 5-amino-6-(5-phosphoribosylamino)uracil reductase: ribD.
Step 4: 5-Amino-6-(5'-phospho-D-ribitylamino)uracil <=> 5-Amino-6-(1-D-ribitylamino)uracil. Reaction R07280. No gene is listed for this step.
Step 5: New starting compound: D-Ribulose 5-phosphate <=> L-3,4-Dihydroxybutan-2-one 4-phosphate. D-Ribulose 5-phosphate <=> L-3,4-Dihydroxybutan-2-one 4-phosphate + Formate (R07281, EC 4.1.99.12). Catalysed by 3,4-dihydroxy 2-butanone 4-phosphate synthase: ribB (ACAN_2136); 3,4-dihydroxy 2-butanone 4-phosphate synthase / GTP cyclohydrolase II: ribAB.
Step 6: 5-Amino-6-(1-D-ribitylamino)uracil + L-3,4-Dihydroxybutan-2-one 4-phosphate <=> 6,7-Dimethyl-8-(D-ribityl)lumazine. 5-Amino-6-(1-D-ribitylamino)uracil + L-3,4-Dihydroxybutan-2-one 4-phosphate <=> 6,7-Dimethyl-8-(D-ribityl)lumazine + 2 H2O + Orthophosphate (R04457, EC 2.5.1.78). Catalysed by 6,7-dimethyl-8-ribityllumazine synthase: ribH (ACAN_0208).
Step 7: 6,7-Dimethyl-8-(D-ribityl)lumazine <=> Riboflavin. 2 6,7-Dimethyl-8-(D-ribityl)lumazine <=> Riboflavin + 5-Amino-6-(1-D-ribitylamino)uracil (R00066, EC 2.5.1.9). Catalysed by riboflavin synthase: ribE (ACAN_2716).
Step 8: Riboflavin <=> FMN. ATP + Riboflavin <=> ADP + FMN (R00549, EC 2.7.1.26). Catalysed by riboflavin kinase / FMN adenylyltransferase: ribF (ACAN_0196).
Step 9: FMN <=> FAD. ATP + FMN <=> Diphosphate + FAD (R00161, EC 2.7.7.2). Catalysed by riboflavin kinase / FMN adenylyltransferase: ribF.

Glycolysis (Embden-Meyerhof pathway), glucose => pyruvate (module M00001, partly present):
Step 1: alpha-D-Glucose <=> alpha-D-Glucose 6-phosphate. Reaction R01786 or R02189 or R09085. No gene is listed for this step.
Step 2: alpha-D-Glucose 6-phosphate <=> D-Fructose 6-phosphate (R13199, EC 5.3.1.9). Catalysed by glucose-6-phosphate isomerase: pgi (ACAN_0858).
Step 3: D-Fructose 6-phosphate <=> D-Fructose 1,6-bisphosphate. Reaction R00756 or R05805. No gene is listed for this step.
Step 4: D-Fructose 1,6-bisphosphate <=> Glycerone phosphate + D-Glyceraldehyde 3-phosphate. Reaction R01068 (fbaA), as in step 7 of module M00003.
Step 5: Glycerone phosphate <=> D-Glyceraldehyde 3-phosphate. Reaction R01015 (tpiA), as in step 6 of module M00003.
Step 6: D-Glyceraldehyde 3-phosphate <=> 3-Phospho-D-glyceroyl phosphate. Reaction R01061 (gapA), as in step 5 of module M00003.
Step 7: 3-Phospho-D-glyceroyl phosphate <=> 3-Phospho-D-glycerate. Reaction R01512 (pgk), as in step 4 of module M00003.
Step 8: 3-Phospho-D-glycerate <=> 2-Phospho-D-glycerate. Reaction R01518 (pgm), as in step 3 of module M00003.
Step 9: 2-Phospho-D-glycerate <=> Phosphoenolpyruvate. Reaction R00658 (eno), as in step 2 of module M00003.
Step 10: Phosphoenolpyruvate <=> Pyruvate. ATP + Pyruvate <=> ADP + Phosphoenolpyruvate (R00200, EC 2.7.1.40). Catalysed by pyruvate kinase: pykF (ACAN_2452).

C5 isoprenoid biosynthesis, non-mevalonate pathway (module M00096, partly present):
Step 1: D-Glyceraldehyde 3-phosphate + Pyruvate <=> 1-Deoxy-D-xylulose 5-phosphate. Pyruvate + D-Glyceraldehyde 3-phosphate <=> 1-Deoxy-D-xylulose 5-phosphate + CO2 (R05636, EC 2.2.1.7). Catalysed by 1-deoxy-D-xylulose-5-phosphate synthase: dxs (ACAN_0346).
Step 2: 1-Deoxy-D-xylulose 5-phosphate <=> 2-C-Methyl-D-erythritol 4-phosphate. 2-C-Methyl-D-erythritol 4-phosphate + NADP+ <=> 1-Deoxy-D-xylulose 5-phosphate + NADPH + H+ (R05688, EC 1.1.1.267). Catalysed by 1-deoxy-D-xylulose-5-phosphate reductoisomerase: dxr (ACAN_0267).
Step 3: 2-C-Methyl-D-erythritol 4-phosphate <=> 4-(Cytidine 5'-diphospho)-2-C-methyl-D-erythritol. 2-C-Methyl-D-erythritol 4-phosphate + CTP <=> 4-(Cytidine 5'-diphospho)-2-C-methyl-D-erythritol + Diphosphate (R05633, EC 2.7.7.60). Catalysed by 2-C-methyl-D-erythritol 4-phosphate cytidylyltransferase / 2-C-methyl-D-erythritol 2,4-cyclodiphosphate synthase: ispDF (ACAN_0174).
Step 4: 4-(Cytidine 5'-diphospho)-2-C-methyl-D-erythritol <=> 2-Phospho-4-(cytidine 5'-diphospho)-2-C-methyl-D-erythritol. 4-(Cytidine 5'-diphospho)-2-C-methyl-D-erythritol + ATP <=> 2-Phospho-4-(cytidine 5'-diphospho)-2-C-methyl-D-erythritol + ADP (R05634, EC 2.7.1.148). Catalysed by 4-diphosphocytidyl-2-C-methyl-D-erythritol kinase: ispE (ACAN_0368).
Step 5: 2-Phospho-4-(cytidine 5'-diphospho)-2-C-methyl-D-erythritol <=> 2-C-Methyl-D-erythritol 2,4-cyclodiphosphate. 2-Phospho-4-(cytidine 5'-diphospho)-2-C-methyl-D-erythritol <=> 2-C-Methyl-D-erythritol 2,4-cyclodiphosphate + CMP (R05637, EC 4.6.1.12). Catalysed by 2-C-methyl-D-erythritol 4-phosphate cytidylyltransferase / 2-C-methyl-D-erythritol 2,4-cyclodiphosphate synthase: ispDF.
Step 6: 2-C-Methyl-D-erythritol 2,4-cyclodiphosphate <=> 1-Hydroxy-2-methyl-2-butenyl 4-diphosphate. 2-C-Methyl-D-erythritol 2,4-cyclodiphosphate + 2 Reduced ferredoxin <=> 1-Hydroxy-2-methyl-2-butenyl 4-diphosphate + H2O + 2 Oxidized ferredoxin (R08689, EC 1.17.7.1). Catalysed by (E)-4-hydroxy-3-methylbut-2-enyl-diphosphate synthase: ispG (ACAN_0855). Alternatively: 1-Hydroxy-2-methyl-2-butenyl 4-diphosphate + H2O + Oxidized flavodoxin <=> 2-C-Methyl-D-erythritol 2,4-cyclodiphosphate + Reduced flavodoxin (R10859, EC 1.17.7.3). Catalysed by (E)-4-hydroxy-3-methylbut-2-enyl-diphosphate synthase: ispG.
Step 7: 1-Hydroxy-2-methyl-2-butenyl 4-diphosphate <=> Isopentenyl diphosphate. 1-Hydroxy-2-methyl-2-butenyl 4-diphosphate + 2 Reduced ferredoxin + 2 H+ <=> Isopentenyl diphosphate + 2 Oxidized ferredoxin + H2O (R05884, EC 1.17.7.4). Catalysed by 4-hydroxy-3-methylbut-2-en-1-yl diphosphate reductase: ispH (ACAN_0403).
Step 8: Isopentenyl diphosphate <=> Dimethylallyl diphosphate. Reaction R01123. No gene is listed for this step.

Cobalamin biosynthesis, cobyrinate a,c-diamide => cobalamin (module M00122, partly present):
Step 1: Cob(II)yrinate a,c diamide <=> Adenosyl cobyrinate a,c diamide. Reaction R12184. No gene is listed for this step.
Step 2: Adenosyl cobyrinate a,c diamide <=> Adenosyl cobyrinate hexaamide. Adenosyl cobyrinate a,c diamide + 4 L-Glutamine + 4 ATP + 4 H2O <=> Adenosyl cobyrinate hexaamide + 4 L-Glutamate + 4 Orthophosphate + 4 ADP (R05225, EC 6.3.5.10). Catalysed by adenosylcobyric acid synthase: cbiP (ACAN_2604).
Step 3: Adenosyl cobyrinate hexaamide <=> Adenosyl cobinamide. ATP + Adenosyl cobyrinate hexaamide + (R)-1-Aminopropan-2-ol <=> ADP + Orthophosphate + Adenosyl cobinamide (R07302, EC 6.3.1.10). Catalysed by adenosylcobinamide-phosphate synthase: cbiB (ACAN_2603).
Step 4: Adenosyl cobinamide <=> Adenosyl cobinamide phosphate. Adenosyl cobinamide + ATP <=> Adenosyl cobinamide phosphate + ADP (R05221, EC 2.7.1.156). Catalysed by adenosylcobinamide kinase / adenosylcobinamide-phosphate guanylyltransferase: cobU (ACAN_2612). Alternatively: Adenosyl cobinamide + GTP <=> Adenosyl cobinamide phosphate + GDP (R06558, EC 2.7.1.156). Catalysed by adenosylcobinamide kinase / adenosylcobinamide-phosphate guanylyltransferase: cobU.
Alternative to steps 3-4: Adenosyl cobyrinate hexaamide <=> Adenosyl cobinamide phosphate. Adenosyl cobyrinate hexaamide + D-1-Aminopropan-2-ol O-phosphate + ATP <=> Adenosyl cobinamide phosphate + ADP + Orthophosphate (R06529, EC 6.3.1.10). Catalysed by adenosylcobinamide-phosphate synthase: cbiB.
Step 5: Adenosyl cobinamide phosphate <=> Adenosine-GDP-cobinamide. Adenosyl cobinamide phosphate + GTP <=> Adenosine-GDP-cobinamide + Diphosphate (R05222, EC 2.7.7.62). Catalysed by adenosylcobinamide kinase / adenosylcobinamide-phosphate guanylyltransferase: cobU.
Step 6: New starting compound: Dimethylbenzimidazole <=> N1-(5-Phospho-alpha-D-ribosyl)-5,6-dimethylbenzimidazole. Reaction R04148. No gene is listed for this step.
Step 7: N1-(5-Phospho-alpha-D-ribosyl)-5,6-dimethylbenzimidazole <=> alpha-Ribazole. Reaction R04594. No gene is listed for this step.
Step 8: Adenosine-GDP-cobinamide + alpha-Ribazole <=> Cobamide coenzyme. Cobamide coenzyme + GMP <=> Adenosine-GDP-cobinamide + alpha-Ribazole (R05223, EC 2.7.8.26). Catalysed by adenosylcobinamide-GDP ribazoletransferase: cobS (ACAN_2611).

Cobalamin biosynthesis, aerobic, uroporphyrinogen III => precorrin 2 => cobyrinate a,c-diamide (module M00925, partly present):
Step 1: Uroporphyrinogen III <=> Precorrin 2. Reaction R03194 (cysG), as in step 1 of module M00924.
Step 2: Precorrin 2 <=> Precorrin 3A. S-Adenosyl-L-methionine + Precorrin 2 <=> S-Adenosyl-L-homocysteine + Precorrin 3A + H+ (R03948, EC 2.1.1.130). Catalysed by precorrin-2/cobalt-factor-2 C20-methyltransferase: cbiL.
Step 3: Precorrin 3A <=> Precorrin 3B. Reaction R05217. No gene is listed for this step.
Step 4: Precorrin 3B <=> Precorrin 4. S-Adenosyl-L-methionine + Precorrin 3B <=> S-Adenosyl-L-homocysteine + Precorrin 4 (R05180, EC 2.1.1.131). Catalysed by precorrin-3B C17-methyltransferase / cobalt-factor III methyltransferase: cbiH.
Step 5: Precorrin 4 <=> Precorrin 5. S-Adenosyl-L-methionine + Precorrin 4 <=> S-Adenosyl-L-homocysteine + Precorrin 5 (R05181, EC 2.1.1.133). Catalysed by precorrin-4/cobalt-precorrin-4 C11-methyltransferase: cbiF.
Step 6: Precorrin 5 <=> Precorrin 6X. Reaction R05219. No gene is listed for this step.
Step 7: Precorrin 6X <=> Precorrin 6Y. Reaction R05150. No gene is listed for this step.
